BIFIDOSHUNT2 in an organism or community that the file does not name
Subsystem of B_longum_NCC2705 (cumbof/muODE), a genome-scale metabolic model of an organism or community that the file does not name. It holds 76 reactions and 17 genes.

- D-Glucose + ATP -> H+ + ADP + D-glucose-6-phosphate in the cytosol. ATP:D-glucose 6-phosphotransferase (EC 2.7.1.1, 2.7.1.2), encoded by NC_004307_2_1710 or NC_004307_2_48. KEGG R00299; MetaNetX MNXR100612.
- D-glucose-6-phosphate <-> D-fructose-6-phosphate in the cytosol. D-glucose-6-phosphate aldose-ketose-isomerase (EC 5.3.1.9), encoded by NC_004307_2_1001. KEGG R00771; MetaNetX MNXR106678.
- Phosphate + D-fructose-6-phosphate -> H2O + Acetylphosphate + D-Erythrose4-phosphate in the cytosol. D-fructose-6-phosphate D-erythrose-4-phosphate-lyase (adding phosphate; acetyl-phosphate-forming) (EC 4.1.2.22), encoded by NC_004307_2_653. KEGG R00761; MetaNetX MNXR106669.
- ATP + Acetate <-> ADP + Acetylphosphate in the cytosol. ATP:acetate phosphotransferase (EC 2.7.2.1), encoded by NC_004307_2_662 or NC_004307_2_801. KEGG R00315; MetaNetX MNXR95269.
- D-fructose-6-phosphate + Glyceraldehyde3-phosphate <-> D-Erythrose4-phosphate + D-Xylulose5-phosphate in the cytosol. D-Fructose 6-phosphate:D-glyceraldehyde-3-phosphate glycolaldehyde transferase (EC 2.2.1.1), encoded by NC_004307_2_403. KEGG R01067; MetaNetX MNXR106812.
- D-Ribulose5-phosphate <-> D-Xylulose5-phosphate in the cytosol. D-Ribulose-5-phosphate 3-epimerase (EC 5.1.3.1), encoded by NC_004307_2_441. KEGG R01529; MetaNetX MNXR104083.
- Phosphate + D-Xylulose5-phosphate -> H2O + Acetylphosphate + Glyceraldehyde3-phosphate in the cytosol. D-Xylulose 5-phosphate D-glyceraldehyde-3-phosphate-lyase (adding phosphate; acetyl-phosphate-forming) (EC 4.1.2.9), encoded by NC_004307_2_653. KEGG R01621; MetaNetX MNXR107093.
- Phosphate + NAD + Glyceraldehyde3-phosphate <-> H+ + NADH + 1,3-Bisphospho-D-glycerate in the cytosol. D-Glyceraldehyde-3-phosphate:NAD+ oxidoreductase(phosphorylating) (EC 1.2.1.12), encoded by NC_004307_2_207. KEGG R01061; MetaNetX MNXR100040.
- ATP + 3-Phosphoglycerate <-> ADP + 1,3-Bisphospho-D-glycerate in the cytosol. ATP:3-phospho-D-glycerate 1-phosphotransferase (EC 2.7.2.3), encoded by NC_004307_2_393. KEGG R01512; MetaNetX MNXR102538.
- H+ + 1,3-Bisphospho-D-glycerate -> DPG in the cytosol. 3-phospho-D-glycerate 1,2-phosphomutase (EC 5.4.2.11), encoded by NC_004307_2_1675. KEGG R01662; MetaNetX MNXR107112.
- H2O + DPG -> 2 H+ + Phosphate + 3-Phosphoglycerate in the cytosol. 2,3-bisphospho-D-glycerate 2-phosphohydrolase (EC 5.4.2.11), encoded by NC_004307_2_1675.
- 2-Phospho-D-glycerate <-> 3-Phosphoglycerate in the cytosol. 2-Phospho-D-glycerate 2,3-phosphomutase (EC 5.4.2.11), encoded by NC_004307_2_1675. KEGG R01518; MetaNetX MNXR102547.
- Glyceraldehyde3-phosphate + Sedoheptulose7-phosphate <-> ribose-5-phosphate + D-Xylulose5-phosphate in the cytosol. Sedoheptulose-7-phosphate:D-glyceraldehyde-3-phosphate glycolaldehyde transferase (EC 2.2.1.1), encoded by NC_004307_2_403. MetaNetX MNXR107105.
- ribose-5-phosphate <-> D-Ribulose5-phosphate in the cytosol. D-ribose-5-phosphate aldose-ketose-isomerase (EC 5.3.1.6), encoded by NC_004307_2_1645. MetaNetX MNXR106809.
- alpha-D-Ribose 5-phosphate <-> D-Ribulose5-phosphate in the cytosol. D-ribose-5-phosphate aldose-ketose-isomerase (EC 5.3.1.6), encoded by NC_004307_2_1645.
- ribose-5-phosphate + Aminofructose 6-phosphate <-> Sedoheptulose7-phosphate + Iminoerythrose 4-phosphate in the cytosol. sedoheptulose-7-phosphate:D-glyceraldehyde-3-phosphate glycolaldehydetransferase (EC 2.2.1.1), encoded by NC_004307_2_403. MetaNetX MNXR110376.
- Glyceraldehyde3-phosphate + Sedoheptulose7-phosphate <-> D-fructose-6-phosphate + D-Erythrose4-phosphate in the cytosol. sedoheptulose-7-phosphate:D-glyceraldehyde-3-phosphate glyceronetransferase (EC 2.2.1.2), encoded by NC_004307_2_402. KEGG R08575; MetaNetX MNXR112107.
- beta-D-Glucose 6-phosphate <-> D-fructose-6-phosphate in the cytosol. beta-D-Glucose 6-phosphate ketol-isomerase (EC 5.3.1.9), encoded by NC_004307_2_1001.
- Glyceraldehyde3-phosphate + 6-O-phosphonato-beta-D-fructofuranose <-> D-Erythrose4-phosphate + D-Xylulose5-phosphate in the cytosol. beta-D-Fructose 6-phosphate:D-glyceraldehyde-3-phosphate glycolaldehyde transferase (EC 2.2.1.1), encoded by NC_004307_2_403.
- TPP + D-Xylulose5-phosphate <-> Glyceraldehyde3-phosphate + 2-(1,2-Dihydroxyethyl)-TPP in the cytosol. D-xylulose-5-phosphate:thiamin diphosphate glycolaldehydetransferase (EC 2.2.1.1), encoded by NC_004307_2_403. KEGG R06861; MetaNetX MNXR110598.
- Glyceraldehyde3-phosphate + Sedoheptulose7-phosphate <-> D-Xylulose5-phosphate + alpha-D-Ribose 5-phosphate in the cytosol. Sedoheptulose-7-phosphate:D-glyceraldehyde-3-phosphate glycolaldehyde transferase (EC 2.2.1.1), encoded by NC_004307_2_403.
- Aminofructose 6-phosphate + alpha-D-Ribose 5-phosphate <-> Sedoheptulose7-phosphate + Iminoerythrose 4-phosphate in the cytosol. sedoheptulose-7-phosphate:D-glyceraldehyde-3-phosphate glycolaldehydetransferase (EC 2.2.1.1), encoded by NC_004307_2_403.
- TPP + Sedoheptulose7-phosphate <-> ribose-5-phosphate + 2-(1,2-Dihydroxyethyl)-TPP in the cytosol. D-Sedoheptulose-7-phosphate:thiamin diphosphate glycolaldehydetransferase (EC 2.2.1.1), encoded by NC_004307_2_403. MetaNetX MNXR110600.
- TPP + Sedoheptulose7-phosphate <-> 2-(1,2-Dihydroxyethyl)-TPP + alpha-D-Ribose 5-phosphate in the cytosol. D-Sedoheptulose-7-phosphate:thiamin diphosphate glycolaldehydetransferase (EC 2.2.1.1), encoded by NC_004307_2_403.
- D-glucose-6-phosphate <-> beta-D-Glucose 6-phosphate in the cytosol. alpha-D-Glucose 6-phosphate ketol-isomerase (EC 5.3.1.9), encoded by NC_004307_2_1001.
- 2-Phospho-D-glycerate <-> H2O + Phosphoenolpyruvate in the cytosol. 2-phospho-D-glycerate hydro-lyase (phosphoenolpyruvate-forming) (EC 4.2.1.11), encoded by NC_004307_2_716. KEGG R00658; MetaNetX MNXR97932.
- H+ + ADP + Phosphoenolpyruvate -> Pyruvate + ATP in the cytosol. ATP:pyruvate 2-O-phosphotransferase (EC 2.7.1.40), encoded by NC_004307_2_681. KEGG R00200; MetaNetX MNXR103371.
- NAD + L-Lactate <-> Pyruvate + H+ + NADH in the cytosol. (S)-Lactate:NAD+ oxidoreductase (EC 1.1.1.27), encoded by NC_004307_2_148 or NC_004307_2_396. KEGG R00703; MetaNetX MNXR101040.
- H+ + Phosphoenolpyruvate + GDP -> Pyruvate + GTP in the cytosol. GTP:pyruvate 2-O-phosphotransferase (EC 2.7.1.40), encoded by NC_004307_2_681. KEGG R00430; MetaNetX MNXR100460.
- H+ + Phosphoenolpyruvate + CDP -> Pyruvate + CTP in the cytosol. CTP:pyruvate 2-O-phosphotransferase (EC 2.7.1.40), encoded by NC_004307_2_681. KEGG R00572; MetaNetX MNXR103373.
- H+ + UDP + Phosphoenolpyruvate -> Pyruvate + UTP in the cytosol. UTP:pyruvate 2-O-phosphotransferase (EC 2.7.1.40), encoded by NC_004307_2_681. KEGG R00659; MetaNetX MNXR103372.
- H+ + Phosphoenolpyruvate + IDP -> Pyruvate + ITP in the cytosol. ITP:pyruvate 2-O-phosphotransferase (EC 2.7.1.40), encoded by NC_004307_2_681. KEGG R00724; MetaNetX MNXR103374.
- D-Glucose + ITP -> H+ + D-glucose-6-phosphate + IDP in the cytosol. ITP:D-glucose 6-phosphotransferase (EC 2.7.1.1, 2.7.1.2), encoded by NC_004307_2_1710 or NC_004307_2_48. KEGG R00725; MetaNetX MNXR105324.
- D-Fructose + ITP -> H+ + IDP + D-fructose-6-phosphate in the cytosol. ITP:D-fructose 6-phosphotransferase (EC 2.7.1.1, 2.7.1.2), encoded by NC_004307_2_1710 or NC_004307_2_48. KEGG R00876; MetaNetX MNXR106729.
- ITP + D-Mannose -> H+ + IDP + D-mannose-6-phosphate in the cytosol. ITP:D-mannose 6-phosphotransferase (EC 2.7.1.1, 2.7.1.2), encoded by NC_004307_2_1710 or NC_004307_2_48. KEGG R01327; MetaNetX MNXR105328.
- ITP + GLUM -> H+ + IDP + D-Glucosamine phosphate in the cytosol. ITP:D-glucosamine 6-phosphotransferase (EC 2.7.1.1, 2.7.1.2), encoded by NC_004307_2_1710 or NC_004307_2_48. KEGG R01964; MetaNetX MNXR105330.
- ITP + D-Hexose -> IDP + D-Hexose 6-phosphate in the cytosol. ITP:D-hexose 6-phosphotransferase (EC 2.7.1.1, 2.7.1.2), encoded by NC_004307_2_1710 or NC_004307_2_48. KEGG R02849; MetaNetX MNXR107774.
- ITP + Sorbitol -> H+ + IDP + Sorbitol 6-phosphate in the cytosol. ITP:D-hexose 6-phosphotransferase (EC 2.7.1.1, 2.7.1.2), encoded by NC_004307_2_1710 or NC_004307_2_48. KEGG R02867; MetaNetX MNXR107788.
- ITP + ALPHA-D-GLUCOSE -> H+ + IDP + 6-O-phosphonato-alpha-D-glucopyranose in the cytosol. ITP:D-glucose 6-phosphotransferase (EC 2.7.1.1, 2.7.1.2), encoded by NC_004307_2_1710 or NC_004307_2_48.
- 6-O-phosphonato-alpha-D-glucopyranose <-> 6-O-phosphonato-beta-D-fructofuranose in the cytosol. alpha-D-Glucose 6-phosphate ketol-isomerase (EC 5.3.1.9), encoded by NC_004307_2_1001.
- Phosphate + 6-O-phosphonato-beta-D-fructofuranose -> H2O + Acetylphosphate + D-Erythrose4-phosphate in the cytosol. D-fructose-6-phosphate D-erythrose-4-phosphate-lyase (adding phosphate, acetyl-phosphate-forming) (EC 4.1.2.22), encoded by NC_004307_2_653.
- beta-D-Glucose + ITP -> H+ + IDP + beta-D-Glucose 6-phosphate in the cytosol. ITP:D-glucose 6-phosphotransferase (EC 2.7.1.1, 2.7.1.2), encoded by NC_004307_2_1710 or NC_004307_2_48.
- D-Fructose + ITP -> H+ + IDP + 6-O-phosphonato-beta-D-fructofuranose in the cytosol. ITP:D-fructose 6-phosphotransferase (EC 2.7.1.1, 2.7.1.2), encoded by NC_004307_2_1710 or NC_004307_2_48.
- ITP + ALPHA-D-MANNOSE -> H+ + IDP + D-mannose-6-phosphate in the cytosol. ITP:D-mannose 6-phosphotransferase (EC 2.7.1.1, 2.7.1.2), encoded by NC_004307_2_1710 or NC_004307_2_48.
- ITP + beta-D-Mannose -> H+ + IDP + D-mannose-6-phosphate in the cytosol. ITP:D-mannose 6-phosphotransferase (EC 2.7.1.1, 2.7.1.2), encoded by NC_004307_2_1710 or NC_004307_2_48.
- ITP + beta-D-Glucosamine -> H+ + IDP + D-Glucosamine phosphate in the cytosol. ITP:D-glucosamine 6-phosphotransferase (EC 2.7.1.1, 2.7.1.2), encoded by NC_004307_2_1710 or NC_004307_2_48.
- H+ + Phosphoenolpyruvate + dADP -> Pyruvate + dATP in the cytosol. dATP:pyruvate 2-O-phosphotransferase (EC 2.7.1.40), encoded by NC_004307_2_681. KEGG R01138; MetaNetX MNXR97145.
- D-Glucose + dATP -> H+ + D-glucose-6-phosphate + dADP in the cytosol. dATP:D-glucose 6-phosphotransferase (EC 2.7.1.1, 2.7.1.2), encoded by NC_004307_2_1710 or NC_004307_2_48. KEGG R01139; MetaNetX MNXR105325.
- D-Fructose + dATP -> H+ + D-fructose-6-phosphate + dADP in the cytosol. dATP:D-fructose 6-phosphotransferase (EC 2.7.1.1, 2.7.1.2), encoded by NC_004307_2_1710 or NC_004307_2_48. KEGG R01140; MetaNetX MNXR106836.
- dATP + D-Mannose -> H+ + dADP + D-mannose-6-phosphate in the cytosol. dATP:D-mannose 6-phosphotransferase (EC 2.7.1.1, 2.7.1.2), encoded by NC_004307_2_1710 or NC_004307_2_48. KEGG R01330; MetaNetX MNXR105329.
- dATP + GLUM -> H+ + D-Glucosamine phosphate + dADP in the cytosol. dATP:D-glucosamine 6-phosphotransferase (EC 2.7.1.1, 2.7.1.2), encoded by NC_004307_2_1710 or NC_004307_2_48. KEGG R01965; MetaNetX MNXR105331.
- dATP + D-Hexose -> dADP + D-Hexose 6-phosphate in the cytosol. dATP:D-hexose 6-phosphotransferase (EC 2.7.1.1, 2.7.1.2), encoded by NC_004307_2_1710 or NC_004307_2_48. KEGG R02850; MetaNetX MNXR107775.
- dATP + Sorbitol -> H+ + dADP + Sorbitol 6-phosphate in the cytosol. dATP:D-hexose 6-phosphotransferase (EC 2.7.1.1, 2.7.1.2), encoded by NC_004307_2_1710 or NC_004307_2_48. KEGG R02868; MetaNetX MNXR107789.
- dATP + ALPHA-D-GLUCOSE -> H+ + dADP + 6-O-phosphonato-alpha-D-glucopyranose in the cytosol. dATP:D-glucose 6-phosphotransferase (EC 2.7.1.1, 2.7.1.2), encoded by NC_004307_2_1710 or NC_004307_2_48.
- beta-D-Glucose + dATP -> H+ + dADP + beta-D-Glucose 6-phosphate in the cytosol. dATP:D-glucose 6-phosphotransferase (EC 2.7.1.1, 2.7.1.2), encoded by NC_004307_2_1710 or NC_004307_2_48.
- D-Fructose + dATP -> H+ + dADP + 6-O-phosphonato-beta-D-fructofuranose in the cytosol. dATP:D-fructose 6-phosphotransferase (EC 2.7.1.1, 2.7.1.2), encoded by NC_004307_2_1710 or NC_004307_2_48.
- dATP + ALPHA-D-MANNOSE -> H+ + dADP + D-mannose-6-phosphate in the cytosol. dATP:D-mannose 6-phosphotransferase (EC 2.7.1.1, 2.7.1.2), encoded by NC_004307_2_1710 or NC_004307_2_48.
- dATP + beta-D-Mannose -> H+ + dADP + D-mannose-6-phosphate in the cytosol. dATP:D-mannose 6-phosphotransferase (EC 2.7.1.1, 2.7.1.2), encoded by NC_004307_2_1710 or NC_004307_2_48.
- dATP + beta-D-Glucosamine -> H+ + D-Glucosamine phosphate + dADP in the cytosol. dATP:D-glucosamine 6-phosphotransferase (EC 2.7.1.1, 2.7.1.2), encoded by NC_004307_2_1710 or NC_004307_2_48.
- H+ + Phosphoenolpyruvate + dGDP -> Pyruvate + dGTP in the cytosol. dGTP:pyruvate 2-O-phosphotransferase (EC 2.7.1.40), encoded by NC_004307_2_681. KEGG R01858; MetaNetX MNXR95613.
- H+ + Phosphoenolpyruvate + NDP -> Pyruvate + NTP in the cytosol. NTP:pyruvate O2-phosphotransferase (EC 2.7.1.40), encoded by NC_004307_2_681. KEGG R02320; MetaNetX MNXR107441.
- ATP + D-Fructose -> H+ + ADP + D-fructose-6-phosphate in the cytosol. ATP:D-fructose 6-phosphotransferase (EC 2.7.1.1, 2.7.1.2), encoded by NC_004307_2_1710 or NC_004307_2_48. KEGG R00760; MetaNetX MNXR106668.
- ATP + D-Mannose -> H+ + ADP + D-mannose-6-phosphate in the cytosol. ATP:D-mannose 6-phosphotransferase (EC 2.7.1.1, 2.7.1.2), encoded by NC_004307_2_1710 or NC_004307_2_48. KEGG R01326; MetaNetX MNXR95795.
- beta-D-Glucose + ATP -> H+ + ADP + beta-D-Glucose 6-phosphate in the cytosol. ATP:beta-D-glucose 6-phosphotransferase (EC 2.7.1.1, 2.7.1.2), encoded by NC_004307_2_1710 or NC_004307_2_48. KEGG R01600; MetaNetX MNXR107081.
- ATP + GLUM -> H+ + ADP + D-Glucosamine phosphate in the cytosol. ATP:D-glucosamine 6-phosphotransferase (EC 2.7.1.1, 2.7.1.2), encoded by NC_004307_2_1710 or NC_004307_2_48. KEGG R01961; MetaNetX MNXR100613.
- ATP + D-Hexose -> ADP + D-Hexose 6-phosphate in the cytosol. ATP:D-hexose 6-phosphotransferase (EC 2.7.1.1, 2.7.1.2), encoded by NC_004307_2_1710 or NC_004307_2_48. KEGG R02848; MetaNetX MNXR107773.
- ATP + Sorbitol -> H+ + ADP + Sorbitol 6-phosphate in the cytosol. ATP:D-hexose 6-phosphotransferase (EC 2.7.1.1, 2.7.1.2), encoded by NC_004307_2_1710 or NC_004307_2_48. KEGG R02865; MetaNetX MNXR107786.
- NAD + 3-Mercaptolactate <-> H+ + NADH + Mercaptopyruvate in the cytosol. 3-Mercaptolactate:NAD+ oxidoreductase (EC 1.1.1.27), encoded by NC_004307_2_148 or NC_004307_2_396. KEGG R03104; MetaNetX MNXR107949.
- 3-Phospho-D-erythronate <-> H2O + Phosphoenol-4-deoxy-3-tetrulosonate in the cytosol. 3-Phospho-D-erythronate hydro-lyase (EC 4.2.1.11), encoded by NC_004307_2_716. KEGG R04206; MetaNetX MNXR108733.
- ATP + D-Fructose -> H+ + ADP + 6-O-phosphonato-beta-D-fructofuranose in the cytosol. ATP:D-fructose 6-phosphotransferase (EC 2.7.1.1, 2.7.1.2), encoded by NC_004307_2_1710 or NC_004307_2_48.
- ATP + ALPHA-D-MANNOSE -> H+ + ADP + D-mannose-6-phosphate in the cytosol. ATP:D-mannose 6-phosphotransferase (EC 2.7.1.1, 2.7.1.2), encoded by NC_004307_2_1710 or NC_004307_2_48.
- ATP + beta-D-Mannose -> H+ + ADP + D-mannose-6-phosphate in the cytosol. ATP:D-mannose 6-phosphotransferase (EC 2.7.1.1, 2.7.1.2), encoded by NC_004307_2_1710 or NC_004307_2_48.
- ATP + ALPHA-D-GLUCOSE -> H+ + ADP + 6-O-phosphonato-alpha-D-glucopyranose in the cytosol. ATP:alpha-D-glucose 6-phosphotransferase (EC 2.7.1.1, 2.7.1.2), encoded by NC_004307_2_1710 or NC_004307_2_48.
- ATP + beta-D-Glucosamine -> H+ + ADP + D-Glucosamine phosphate in the cytosol. ATP:D-glucosamine 6-phosphotransferase (EC 2.7.1.1, 2.7.1.2), encoded by NC_004307_2_1710 or NC_004307_2_48.
- ATP + FRUCTOSE -> H+ + ADP + 6-O-phosphonato-beta-D-fructofuranose in the cytosol. ATP:D-fructose 6-phosphotransferase (EC 2.7.1.1, 2.7.1.2), encoded by NC_004307_2_1710 or NC_004307_2_48.
- L-ribulose-5-phosphate <-> L-Xylulose 5-phosphate in the cytosol. Ribulose Phosphate 3 Epimerase (EC 5.1.3.1), encoded by NC_004307_2_441.